One subsystem of Model Exported from COBRA Toolbox (emilpaulitz/PCM), a genome-scale metabolic model of an organism or community that the file does not name: 180 reactions and 88 genes (part 3 of 5).

110. photosystem I, EC 1.97.1.12
   Oxidized ferredoxin + Photon + Reduced plastocyanin + 0.0101766 prot_G00091 + 0.00905254 prot_G00117 + 0.00779213 prot_G00187 + 0.0144818 prot_G00348 + 0.0110178 prot_G00487 + 0.00904034 prot_G00722 + 0.01352 prot_G01011 + 0.0137037 prot_G01017 + 0.00888745 prot_G01075 + 0.0110085 prot_G01315 + 0.0500043 prot_G01579 + 0.0496691 prot_G01636 + 0.00296727 prot_P56768 + 0.00359532 prot_P56769 + 0.00648722 prot_P62090 -> Reduced ferredoxin + Oxidized plastocyanin  (chloroplast)
   Genes: ATN13_CG10100 and ATN13_CG10220 and AtCg00510 and AtCg00630 and AtCg01060 and ATN13_1G17290 and ATN13_1G37210 and ATN13_1G38170 and ATN13_1G50420 and ATN13_2G45890 and ATN13_3G25340 and ATN13_4G12960 and ATN13_4G19840 and ATN13_4G35940 and ATN13_5G62850

111. photosystem I, EC 1.97.1.12
   Oxidized ferredoxin + Photon + Reduced plastocyanin + 0.0101766 prot_G00091 + 0.00905254 prot_G00117 + 0.00908125 prot_G00119 + 0.00779213 prot_G00187 + 0.0144818 prot_G00348 + 0.0133628 prot_G00359 + 0.0110178 prot_G00487 + 0.00900086 prot_G00507 + 0.0137037 prot_G01017 + 0.0110085 prot_G01315 + 0.0500043 prot_G01579 + 0.0496691 prot_G01636 + 0.00296727 prot_P56768 + 0.00359532 prot_P56769 + 0.00648722 prot_P62090 -> Reduced ferredoxin + Oxidized plastocyanin  (chloroplast)
   Genes: ATN13_CG10100 and ATN13_CG10220 and AtCg00510 and AtCg00630 and AtCg01060 and ATN13_1G12110 and ATN13_1G17290 and ATN13_1G37210 and ATN13_1G38170 and ATN13_1G47870 and ATN13_1G50420 and ATN13_2G20140 and ATN13_2G45890 and ATN13_4G19840 and ATN13_5G62850

112. photosystem I, EC 1.97.1.12
   Oxidized ferredoxin + Photon + Reduced plastocyanin + 0.0101766 prot_G00091 + 0.00905254 prot_G00117 + 0.00908125 prot_G00119 + 0.00779213 prot_G00187 + 0.0144818 prot_G00348 + 0.0133628 prot_G00359 + 0.0110178 prot_G00487 + 0.00900086 prot_G00507 + 0.0137037 prot_G01017 + 0.0110085 prot_G01315 + 0.0369064 prot_G01601 + 0.0496691 prot_G01636 + 0.00296727 prot_P56768 + 0.00359532 prot_P56769 + 0.00648722 prot_P62090 -> Reduced ferredoxin + Oxidized plastocyanin  (chloroplast)
   Genes: ATN13_CG10100 and ATN13_CG10110 and AtCg00510 and AtCg00630 and AtCg01060 and ATN13_1G12110 and ATN13_1G17290 and ATN13_1G37210 and ATN13_1G38170 and ATN13_1G47870 and ATN13_1G50420 and ATN13_2G20140 and ATN13_2G45890 and ATN13_4G19840 and ATN13_5G62850

113. photosystem I, EC 1.97.1.12
   Oxidized ferredoxin + Photon + Reduced plastocyanin + 0.0101766 prot_G00091 + 0.00905254 prot_G00117 + 0.00779213 prot_G00187 + 0.0144818 prot_G00348 + 0.0110178 prot_G00487 + 0.00904034 prot_G00722 + 0.01352 prot_G01011 + 0.0137037 prot_G01017 + 0.00888745 prot_G01075 + 0.0110085 prot_G01315 + 0.0496691 prot_G01590 + 0.0500043 prot_G01614 + 0.00296727 prot_P56768 + 0.00359532 prot_P56769 + 0.00648722 prot_P62090 -> Reduced ferredoxin + Oxidized plastocyanin  (chloroplast)
   Genes: ATN13_CG10370 and ATN13_CG10380 and AtCg00510 and AtCg00630 and AtCg01060 and ATN13_1G17290 and ATN13_1G37210 and ATN13_1G38170 and ATN13_1G50420 and ATN13_2G45890 and ATN13_3G25340 and ATN13_4G12960 and ATN13_4G19840 and ATN13_4G35940 and ATN13_5G62850

114. photosystem I, EC 1.97.1.12
   Oxidized ferredoxin + Photon + Reduced plastocyanin + 0.0101766 prot_G00091 + 0.00905254 prot_G00117 + 0.00779213 prot_G00187 + 0.0144818 prot_G00348 + 0.0110178 prot_G00487 + 0.00904034 prot_G00722 + 0.01352 prot_G01011 + 0.0137037 prot_G01017 + 0.00888745 prot_G01075 + 0.0110085 prot_G01315 + 0.0369064 prot_G01601 + 0.0496691 prot_G01636 + 0.00296727 prot_P56768 + 0.00359532 prot_P56769 + 0.00648722 prot_P62090 -> Reduced ferredoxin + Oxidized plastocyanin  (chloroplast)
   Genes: ATN13_CG10100 and ATN13_CG10110 and AtCg00510 and AtCg00630 and AtCg01060 and ATN13_1G17290 and ATN13_1G37210 and ATN13_1G38170 and ATN13_1G50420 and ATN13_2G45890 and ATN13_3G25340 and ATN13_4G12960 and ATN13_4G19840 and ATN13_4G35940 and ATN13_5G62850

115. photosystem I, EC 1.97.1.12
   Oxidized ferredoxin + Photon + Reduced plastocyanin + 0.0101766 prot_G00091 + 0.00905254 prot_G00117 + 0.00908125 prot_G00119 + 0.00779213 prot_G00187 + 0.0144818 prot_G00348 + 0.0110178 prot_G00487 + 0.01352 prot_G01011 + 0.0137037 prot_G01017 + 0.00888745 prot_G01075 + 0.0110085 prot_G01315 + 0.0496691 prot_G01590 + 0.0500043 prot_G01614 + 0.00296727 prot_P56768 + 0.00359532 prot_P56769 + 0.00648722 prot_P62090 -> Reduced ferredoxin + Oxidized plastocyanin  (chloroplast)
   Genes: ATN13_CG10370 and ATN13_CG10380 and AtCg00510 and AtCg00630 and AtCg01060 and ATN13_1G17290 and ATN13_1G37210 and ATN13_1G38170 and ATN13_1G47870 and ATN13_1G50420 and ATN13_2G45890 and ATN13_4G12960 and ATN13_4G19840 and ATN13_4G35940 and ATN13_5G62850

116. photosystem II, EC 1.10.3.9
   2 H2O, water [chloroplast] + 4 H+, proton [chloroplast] + 4 Photon [chloroplast] + 2 Plastoquinone-9 [chloroplast] + 0.0043989 prot_G00052 [chloroplast] + 0.00851752 prot_G00096 [chloroplast] + 0.00585607 prot_G00116 [chloroplast] + 0.00847227 prot_G00118 [chloroplast] + 0.00354605 prot_G00524 [chloroplast] + 0.00411388 prot_G00627 [chloroplast] + 0.00334461 prot_G00738 [chloroplast] + 0.00721216 prot_G01043 [chloroplast] + 0.0106338 prot_G01316 [chloroplast] + 0.0170967 prot_G01569 [chloroplast] + 0.00336358 prot_G01572 [chloroplast] + 0.0118793 prot_G01612 [chloroplast] + 0.0254697 prot_G01616 [chloroplast] + 0.0237644 prot_G01619 [chloroplast] + 0.00342562 prot_P56779 [chloroplast] + 0.00150243 prot_P56781 [chloroplast] + 0.0025454 prot_P56782 [chloroplast] + 0.00239724 prot_P56790 [chloroplast] + 0.00163125 prot_P60129 [chloroplast] + 0.00139477 prot_P61839 [chloroplast] + 0.00161446 prot_P62095 [chloroplast] + 0.00152104 prot_P62100 [chloroplast] + 0.00138054 prot_P62109 [chloroplast] + 0.00172321 prot_P62113 [chloroplast] -> O2, oxygen [chloroplast] + 4 H+, proton [thylakoidLumen] + 2 Plastoquinol-9 [chloroplast]
   Genes: ATN13_CG10080 and ATN13_CG10350 and ATN13_CG10600 and ATN13_CG10860 and ATN13_CG10870 and AtCg00070 and AtCg00080 and AtCg00220 and AtCg00300 and AtCg00550 and AtCg00560 and AtCg00570 and AtCg00580 and AtCg00690 and AtCg00700 and ATN13_1G15630 and ATN13_1G46240 and ATN13_1G60680 and ATN13_1G71250 and ATN13_2G14110 and ATN13_2G29680 and ATN13_3G30340 and ATN13_4G28240 and ATN13_5G65480

117. photosystem II, EC 1.10.3.9
   2 H2O, water [chloroplast] + 4 H+, proton [chloroplast] + 4 Photon [chloroplast] + 2 Plastoquinone-9 [chloroplast] + 0.0043989 prot_G00052 [chloroplast] + 0.00851752 prot_G00096 [chloroplast] + 0.00585607 prot_G00116 [chloroplast] + 0.00847227 prot_G00118 [chloroplast] + 0.00354605 prot_G00524 [chloroplast] + 0.00411388 prot_G00627 [chloroplast] + 0.00334461 prot_G00738 [chloroplast] + 0.00721216 prot_G01043 [chloroplast] + 0.0106338 prot_G01316 [chloroplast] + 0.00336358 prot_G01603 [chloroplast] + 0.0118793 prot_G01612 [chloroplast] + 0.0254697 prot_G01616 [chloroplast] + 0.0170967 prot_G01617 [chloroplast] + 0.0237644 prot_G01619 [chloroplast] + 0.00342562 prot_P56779 [chloroplast] + 0.00150243 prot_P56781 [chloroplast] + 0.0025454 prot_P56782 [chloroplast] + 0.00239724 prot_P56790 [chloroplast] + 0.00163125 prot_P60129 [chloroplast] + 0.00139477 prot_P61839 [chloroplast] + 0.00161446 prot_P62095 [chloroplast] + 0.00152104 prot_P62100 [chloroplast] + 0.00138054 prot_P62109 [chloroplast] + 0.00172321 prot_P62113 [chloroplast] -> O2, oxygen [chloroplast] + 4 H+, proton [thylakoidLumen] + 2 Plastoquinol-9 [chloroplast]
   Genes: ATN13_CG10080 and ATN13_CG10340 and ATN13_CG10350 and ATN13_CG10470 and ATN13_CG10600 and AtCg00070 and AtCg00080 and AtCg00220 and AtCg00300 and AtCg00550 and AtCg00560 and AtCg00570 and AtCg00580 and AtCg00690 and AtCg00700 and ATN13_1G15630 and ATN13_1G46240 and ATN13_1G60680 and ATN13_1G71250 and ATN13_2G14110 and ATN13_2G29680 and ATN13_3G30340 and ATN13_4G28240 and ATN13_5G65480

118. photosystem II, EC 1.10.3.9
   2 H2O, water [chloroplast] + 4 H+, proton [chloroplast] + 4 Photon [chloroplast] + 2 Plastoquinone-9 [chloroplast] + 0.0043989 prot_G00052 [chloroplast] + 0.00851752 prot_G00096 [chloroplast] + 0.00585607 prot_G00116 [chloroplast] + 0.00847227 prot_G00118 [chloroplast] + 0.00354605 prot_G00524 [chloroplast] + 0.00411388 prot_G00627 [chloroplast] + 0.00334461 prot_G00738 [chloroplast] + 0.00721216 prot_G01043 [chloroplast] + 0.0106338 prot_G01316 [chloroplast] + 0.0170967 prot_G01569 [chloroplast] + 0.00336358 prot_G01603 [chloroplast] + 0.0254697 prot_G01616 [chloroplast] + 0.0237644 prot_G01619 [chloroplast] + 0.0118793 prot_G01623 [chloroplast] + 0.00342562 prot_P56779 [chloroplast] + 0.00150243 prot_P56781 [chloroplast] + 0.0025454 prot_P56782 [chloroplast] + 0.00239724 prot_P56790 [chloroplast] + 0.00163125 prot_P60129 [chloroplast] + 0.00139477 prot_P61839 [chloroplast] + 0.00161446 prot_P62095 [chloroplast] + 0.00152104 prot_P62100 [chloroplast] + 0.00138054 prot_P62109 [chloroplast] + 0.00172321 prot_P62113 [chloroplast] -> O2, oxygen [chloroplast] + 4 H+, proton [thylakoidLumen] + 2 Plastoquinol-9 [chloroplast]
   Genes: ATN13_CG10020 and ATN13_CG10080 and ATN13_CG10350 and ATN13_CG10470 and ATN13_CG10870 and AtCg00070 and AtCg00080 and AtCg00220 and AtCg00300 and AtCg00550 and AtCg00560 and AtCg00570 and AtCg00580 and AtCg00690 and AtCg00700 and ATN13_1G15630 and ATN13_1G46240 and ATN13_1G60680 and ATN13_1G71250 and ATN13_2G14110 and ATN13_2G29680 and ATN13_3G30340 and ATN13_4G28240 and ATN13_5G65480

119. Ferredoxin:NADP+ oxidoreductase (reversible), EC 1.18.1.2
   NADPH + 2 Oxidized ferredoxin + 0.127756 prot_G00362 + 0.125181 prot_G01540 -> NADP+ + H+, proton + 2 Reduced ferredoxin  (chloroplast)
   Genes: ATN13_1G28600 and ATN13_5G65120

120. photosystem II, EC 1.10.3.9
   2 H2O, water [chloroplast] + 4 H+, proton [chloroplast] + 4 Photon [chloroplast] + 2 Plastoquinone-9 [chloroplast] + 0.0043989 prot_G00052 [chloroplast] + 0.00851752 prot_G00096 [chloroplast] + 0.00585607 prot_G00116 [chloroplast] + 0.00847227 prot_G00118 [chloroplast] + 0.00354605 prot_G00524 [chloroplast] + 0.00411388 prot_G00627 [chloroplast] + 0.00334461 prot_G00738 [chloroplast] + 0.00721216 prot_G01043 [chloroplast] + 0.0106338 prot_G01316 [chloroplast] + 0.00336358 prot_G01572 [chloroplast] + 0.0170967 prot_G01617 [chloroplast] + 0.0254697 prot_G01618 [chloroplast] + 0.0237644 prot_G01619 [chloroplast] + 0.0118793 prot_G01623 [chloroplast] + 0.00342562 prot_P56779 [chloroplast] + 0.00150243 prot_P56781 [chloroplast] + 0.0025454 prot_P56782 [chloroplast] + 0.00239724 prot_P56790 [chloroplast] + 0.00163125 prot_P60129 [chloroplast] + 0.00139477 prot_P61839 [chloroplast] + 0.00161446 prot_P62095 [chloroplast] + 0.00152104 prot_P62100 [chloroplast] + 0.00138054 prot_P62109 [chloroplast] + 0.00172321 prot_P62113 [chloroplast] -> O2, oxygen [chloroplast] + 4 H+, proton [thylakoidLumen] + 2 Plastoquinol-9 [chloroplast]
   Genes: ATN13_CG10020 and ATN13_CG10190 and ATN13_CG10340 and ATN13_CG10350 and ATN13_CG10860 and AtCg00070 and AtCg00080 and AtCg00220 and AtCg00300 and AtCg00550 and AtCg00560 and AtCg00570 and AtCg00580 and AtCg00690 and AtCg00700 and ATN13_1G15630 and ATN13_1G46240 and ATN13_1G60680 and ATN13_1G71250 and ATN13_2G14110 and ATN13_2G29680 and ATN13_3G30340 and ATN13_4G28240 and ATN13_5G65480

121. photosystem II, EC 1.10.3.9
   2 H2O, water [chloroplast] + 4 H+, proton [chloroplast] + 4 Photon [chloroplast] + 2 Plastoquinone-9 [chloroplast] + 0.0043989 prot_G00052 [chloroplast] + 0.00851752 prot_G00096 [chloroplast] + 0.00585607 prot_G00116 [chloroplast] + 0.00847227 prot_G00118 [chloroplast] + 0.00354605 prot_G00524 [chloroplast] + 0.00411388 prot_G00627 [chloroplast] + 0.00334461 prot_G00738 [chloroplast] + 0.00721216 prot_G01043 [chloroplast] + 0.0106338 prot_G01316 [chloroplast] + 0.00336358 prot_G01572 [chloroplast] + 0.0254697 prot_G01616 [chloroplast] + 0.0170967 prot_G01617 [chloroplast] + 0.0237644 prot_G01619 [chloroplast] + 0.0118793 prot_G01623 [chloroplast] + 0.00342562 prot_P56779 [chloroplast] + 0.00150243 prot_P56781 [chloroplast] + 0.0025454 prot_P56782 [chloroplast] + 0.00239724 prot_P56790 [chloroplast] + 0.00163125 prot_P60129 [chloroplast] + 0.00139477 prot_P61839 [chloroplast] + 0.00161446 prot_P62095 [chloroplast] + 0.00152104 prot_P62100 [chloroplast] + 0.00138054 prot_P62109 [chloroplast] + 0.00172321 prot_P62113 [chloroplast] -> O2, oxygen [chloroplast] + 4 H+, proton [thylakoidLumen] + 2 Plastoquinol-9 [chloroplast]
   Genes: ATN13_CG10020 and ATN13_CG10080 and ATN13_CG10340 and ATN13_CG10350 and ATN13_CG10860 and AtCg00070 and AtCg00080 and AtCg00220 and AtCg00300 and AtCg00550 and AtCg00560 and AtCg00570 and AtCg00580 and AtCg00690 and AtCg00700 and ATN13_1G15630 and ATN13_1G46240 and ATN13_1G60680 and ATN13_1G71250 and ATN13_2G14110 and ATN13_2G29680 and ATN13_3G30340 and ATN13_4G28240 and ATN13_5G65480

122. photosystem II, EC 1.10.3.9
   2 H2O, water [chloroplast] + 4 H+, proton [chloroplast] + 4 Photon [chloroplast] + 2 Plastoquinone-9 [chloroplast] + 0.0043989 prot_G00052 [chloroplast] + 0.00851752 prot_G00096 [chloroplast] + 0.00585607 prot_G00116 [chloroplast] + 0.00847227 prot_G00118 [chloroplast] + 0.00354605 prot_G00524 [chloroplast] + 0.00411388 prot_G00627 [chloroplast] + 0.00334461 prot_G00738 [chloroplast] + 0.00721216 prot_G01043 [chloroplast] + 0.0106338 prot_G01316 [chloroplast] + 0.00336358 prot_G01603 [chloroplast] + 0.0170967 prot_G01617 [chloroplast] + 0.0254697 prot_G01618 [chloroplast] + 0.0237644 prot_G01619 [chloroplast] + 0.0118793 prot_G01623 [chloroplast] + 0.00342562 prot_P56779 [chloroplast] + 0.00150243 prot_P56781 [chloroplast] + 0.0025454 prot_P56782 [chloroplast] + 0.00239724 prot_P56790 [chloroplast] + 0.00163125 prot_P60129 [chloroplast] + 0.00139477 prot_P61839 [chloroplast] + 0.00161446 prot_P62095 [chloroplast] + 0.00152104 prot_P62100 [chloroplast] + 0.00138054 prot_P62109 [chloroplast] + 0.00172321 prot_P62113 [chloroplast] -> O2, oxygen [chloroplast] + 4 H+, proton [thylakoidLumen] + 2 Plastoquinol-9 [chloroplast]
   Genes: ATN13_CG10020 and ATN13_CG10190 and ATN13_CG10340 and ATN13_CG10350 and ATN13_CG10470 and AtCg00070 and AtCg00080 and AtCg00220 and AtCg00300 and AtCg00550 and AtCg00560 and AtCg00570 and AtCg00580 and AtCg00690 and AtCg00700 and ATN13_1G15630 and ATN13_1G46240 and ATN13_1G60680 and ATN13_1G71250 and ATN13_2G14110 and ATN13_2G29680 and ATN13_3G30340 and ATN13_4G28240 and ATN13_5G65480

123. photosystem II, EC 1.10.3.9
   2 H2O, water [chloroplast] + 4 H+, proton [chloroplast] + 4 Photon [chloroplast] + 2 Plastoquinone-9 [chloroplast] + 0.0043989 prot_G00052 [chloroplast] + 0.00851752 prot_G00096 [chloroplast] + 0.00585607 prot_G00116 [chloroplast] + 0.00847227 prot_G00118 [chloroplast] + 0.00354605 prot_G00524 [chloroplast] + 0.00411388 prot_G00627 [chloroplast] + 0.00334461 prot_G00738 [chloroplast] + 0.00721216 prot_G01043 [chloroplast] + 0.0106338 prot_G01316 [chloroplast] + 0.00336358 prot_G01603 [chloroplast] + 0.0254697 prot_G01616 [chloroplast] + 0.0170967 prot_G01617 [chloroplast] + 0.0237644 prot_G01619 [chloroplast] + 0.0118793 prot_G01623 [chloroplast] + 0.00342562 prot_P56779 [chloroplast] + 0.00150243 prot_P56781 [chloroplast] + 0.0025454 prot_P56782 [chloroplast] + 0.00239724 prot_P56790 [chloroplast] + 0.00163125 prot_P60129 [chloroplast] + 0.00139477 prot_P61839 [chloroplast] + 0.00161446 prot_P62095 [chloroplast] + 0.00152104 prot_P62100 [chloroplast] + 0.00138054 prot_P62109 [chloroplast] + 0.00172321 prot_P62113 [chloroplast] -> O2, oxygen [chloroplast] + 4 H+, proton [thylakoidLumen] + 2 Plastoquinol-9 [chloroplast]
   Genes: ATN13_CG10020 and ATN13_CG10080 and ATN13_CG10340 and ATN13_CG10350 and ATN13_CG10470 and AtCg00070 and AtCg00080 and AtCg00220 and AtCg00300 and AtCg00550 and AtCg00560 and AtCg00570 and AtCg00580 and AtCg00690 and AtCg00700 and ATN13_1G15630 and ATN13_1G46240 and ATN13_1G60680 and ATN13_1G71250 and ATN13_2G14110 and ATN13_2G29680 and ATN13_3G30340 and ATN13_4G28240 and ATN13_5G65480

124. photosystem II, EC 1.10.3.9
   2 H2O, water [chloroplast] + 4 H+, proton [chloroplast] + 4 Photon [chloroplast] + 2 Plastoquinone-9 [chloroplast] + 0.0043989 prot_G00052 [chloroplast] + 0.00851752 prot_G00096 [chloroplast] + 0.00585607 prot_G00116 [chloroplast] + 0.00847227 prot_G00118 [chloroplast] + 0.00354605 prot_G00524 [chloroplast] + 0.00411388 prot_G00627 [chloroplast] + 0.00334461 prot_G00738 [chloroplast] + 0.00747528 prot_G01022 [chloroplast] + 0.0106338 prot_G01316 [chloroplast] + 0.0170967 prot_G01569 [chloroplast] + 0.00336358 prot_G01572 [chloroplast] + 0.0118793 prot_G01612 [chloroplast] + 0.0254697 prot_G01618 [chloroplast] + 0.0237644 prot_G01619 [chloroplast] + 0.00342562 prot_P56779 [chloroplast] + 0.00150243 prot_P56781 [chloroplast] + 0.0025454 prot_P56782 [chloroplast] + 0.00239724 prot_P56790 [chloroplast] + 0.00163125 prot_P60129 [chloroplast] + 0.00139477 prot_P61839 [chloroplast] + 0.00161446 prot_P62095 [chloroplast] + 0.00152104 prot_P62100 [chloroplast] + 0.00138054 prot_P62109 [chloroplast] + 0.00172321 prot_P62113 [chloroplast] -> O2, oxygen [chloroplast] + 4 H+, proton [thylakoidLumen] + 2 Plastoquinol-9 [chloroplast]
   Genes: ATN13_CG10190 and ATN13_CG10350 and ATN13_CG10600 and ATN13_CG10860 and ATN13_CG10870 and AtCg00070 and AtCg00080 and AtCg00220 and AtCg00300 and AtCg00550 and AtCg00560 and AtCg00570 and AtCg00580 and AtCg00690 and AtCg00700 and ATN13_1G15630 and ATN13_1G46240 and ATN13_1G60680 and ATN13_1G71250 and ATN13_2G14110 and ATN13_2G29680 and ATN13_3G30340 and ATN13_4G14040 and ATN13_5G65480

125. photosystem II, EC 1.10.3.9
   2 H2O, water [chloroplast] + 4 H+, proton [chloroplast] + 4 Photon [chloroplast] + 2 Plastoquinone-9 [chloroplast] + 0.0043989 prot_G00052 [chloroplast] + 0.00851752 prot_G00096 [chloroplast] + 0.00585607 prot_G00116 [chloroplast] + 0.00847227 prot_G00118 [chloroplast] + 0.00354605 prot_G00524 [chloroplast] + 0.00411388 prot_G00627 [chloroplast] + 0.00334461 prot_G00738 [chloroplast] + 0.00747528 prot_G01022 [chloroplast] + 0.0106338 prot_G01316 [chloroplast] + 0.0170967 prot_G01569 [chloroplast] + 0.00336358 prot_G01572 [chloroplast] + 0.0118793 prot_G01612 [chloroplast] + 0.0254697 prot_G01616 [chloroplast] + 0.0237644 prot_G01619 [chloroplast] + 0.00342562 prot_P56779 [chloroplast] + 0.00150243 prot_P56781 [chloroplast] + 0.0025454 prot_P56782 [chloroplast] + 0.00239724 prot_P56790 [chloroplast] + 0.00163125 prot_P60129 [chloroplast] + 0.00139477 prot_P61839 [chloroplast] + 0.00161446 prot_P62095 [chloroplast] + 0.00152104 prot_P62100 [chloroplast] + 0.00138054 prot_P62109 [chloroplast] + 0.00172321 prot_P62113 [chloroplast] -> O2, oxygen [chloroplast] + 4 H+, proton [thylakoidLumen] + 2 Plastoquinol-9 [chloroplast]
   Genes: ATN13_CG10080 and ATN13_CG10350 and ATN13_CG10600 and ATN13_CG10860 and ATN13_CG10870 and AtCg00070 and AtCg00080 and AtCg00220 and AtCg00300 and AtCg00550 and AtCg00560 and AtCg00570 and AtCg00580 and AtCg00690 and AtCg00700 and ATN13_1G15630 and ATN13_1G46240 and ATN13_1G60680 and ATN13_1G71250 and ATN13_2G14110 and ATN13_2G29680 and ATN13_3G30340 and ATN13_4G14040 and ATN13_5G65480

126. photosystem II, EC 1.10.3.9
   2 H2O, water [chloroplast] + 4 H+, proton [chloroplast] + 4 Photon [chloroplast] + 2 Plastoquinone-9 [chloroplast] + 0.0043989 prot_G00052 [chloroplast] + 0.00851752 prot_G00096 [chloroplast] + 0.00585607 prot_G00116 [chloroplast] + 0.00847227 prot_G00118 [chloroplast] + 0.00354605 prot_G00524 [chloroplast] + 0.00411388 prot_G00627 [chloroplast] + 0.00334461 prot_G00738 [chloroplast] + 0.00747528 prot_G01022 [chloroplast] + 0.0106338 prot_G01316 [chloroplast] + 0.0170967 prot_G01569 [chloroplast] + 0.00336358 prot_G01603 [chloroplast] + 0.0118793 prot_G01612 [chloroplast] + 0.0254697 prot_G01618 [chloroplast] + 0.0237644 prot_G01619 [chloroplast] + 0.00342562 prot_P56779 [chloroplast] + 0.00150243 prot_P56781 [chloroplast] + 0.0025454 prot_P56782 [chloroplast] + 0.00239724 prot_P56790 [chloroplast] + 0.00163125 prot_P60129 [chloroplast] + 0.00139477 prot_P61839 [chloroplast] + 0.00161446 prot_P62095 [chloroplast] + 0.00152104 prot_P62100 [chloroplast] + 0.00138054 prot_P62109 [chloroplast] + 0.00172321 prot_P62113 [chloroplast] -> O2, oxygen [chloroplast] + 4 H+, proton [thylakoidLumen] + 2 Plastoquinol-9 [chloroplast]
   Genes: ATN13_CG10190 and ATN13_CG10350 and ATN13_CG10470 and ATN13_CG10600 and ATN13_CG10870 and AtCg00070 and AtCg00080 and AtCg00220 and AtCg00300 and AtCg00550 and AtCg00560 and AtCg00570 and AtCg00580 and AtCg00690 and AtCg00700 and ATN13_1G15630 and ATN13_1G46240 and ATN13_1G60680 and ATN13_1G71250 and ATN13_2G14110 and ATN13_2G29680 and ATN13_3G30340 and ATN13_4G14040 and ATN13_5G65480

127. photosystem II, EC 1.10.3.9
   2 H2O, water [chloroplast] + 4 H+, proton [chloroplast] + 4 Photon [chloroplast] + 2 Plastoquinone-9 [chloroplast] + 0.0043989 prot_G00052 [chloroplast] + 0.00851752 prot_G00096 [chloroplast] + 0.00585607 prot_G00116 [chloroplast] + 0.00847227 prot_G00118 [chloroplast] + 0.00354605 prot_G00524 [chloroplast] + 0.00411388 prot_G00627 [chloroplast] + 0.00334461 prot_G00738 [chloroplast] + 0.00747528 prot_G01022 [chloroplast] + 0.0106338 prot_G01316 [chloroplast] + 0.0170967 prot_G01569 [chloroplast] + 0.00336358 prot_G01603 [chloroplast] + 0.0118793 prot_G01612 [chloroplast] + 0.0254697 prot_G01616 [chloroplast] + 0.0237644 prot_G01619 [chloroplast] + 0.00342562 prot_P56779 [chloroplast] + 0.00150243 prot_P56781 [chloroplast] + 0.0025454 prot_P56782 [chloroplast] + 0.00239724 prot_P56790 [chloroplast] + 0.00163125 prot_P60129 [chloroplast] + 0.00139477 prot_P61839 [chloroplast] + 0.00161446 prot_P62095 [chloroplast] + 0.00152104 prot_P62100 [chloroplast] + 0.00138054 prot_P62109 [chloroplast] + 0.00172321 prot_P62113 [chloroplast] -> O2, oxygen [chloroplast] + 4 H+, proton [thylakoidLumen] + 2 Plastoquinol-9 [chloroplast]
   Genes: ATN13_CG10080 and ATN13_CG10350 and ATN13_CG10470 and ATN13_CG10600 and ATN13_CG10870 and AtCg00070 and AtCg00080 and AtCg00220 and AtCg00300 and AtCg00550 and AtCg00560 and AtCg00570 and AtCg00580 and AtCg00690 and AtCg00700 and ATN13_1G15630 and ATN13_1G46240 and ATN13_1G60680 and ATN13_1G71250 and ATN13_2G14110 and ATN13_2G29680 and ATN13_3G30340 and ATN13_4G14040 and ATN13_5G65480

128. photosystem II, EC 1.10.3.9
   2 H2O, water [chloroplast] + 4 H+, proton [chloroplast] + 4 Photon [chloroplast] + 2 Plastoquinone-9 [chloroplast] + 0.0043989 prot_G00052 [chloroplast] + 0.00851752 prot_G00096 [chloroplast] + 0.00585607 prot_G00116 [chloroplast] + 0.00847227 prot_G00118 [chloroplast] + 0.00354605 prot_G00524 [chloroplast] + 0.00411388 prot_G00627 [chloroplast] + 0.00334461 prot_G00738 [chloroplast] + 0.00721216 prot_G01043 [chloroplast] + 0.0106338 prot_G01316 [chloroplast] + 0.0170967 prot_G01569 [chloroplast] + 0.00336358 prot_G01603 [chloroplast] + 0.0118793 prot_G01612 [chloroplast] + 0.0254697 prot_G01618 [chloroplast] + 0.0237644 prot_G01619 [chloroplast] + 0.00342562 prot_P56779 [chloroplast] + 0.00150243 prot_P56781 [chloroplast] + 0.0025454 prot_P56782 [chloroplast] + 0.00239724 prot_P56790 [chloroplast] + 0.00163125 prot_P60129 [chloroplast] + 0.00139477 prot_P61839 [chloroplast] + 0.00161446 prot_P62095 [chloroplast] + 0.00152104 prot_P62100 [chloroplast] + 0.00138054 prot_P62109 [chloroplast] + 0.00172321 prot_P62113 [chloroplast] -> O2, oxygen [chloroplast] + 4 H+, proton [thylakoidLumen] + 2 Plastoquinol-9 [chloroplast]
   Genes: ATN13_CG10190 and ATN13_CG10350 and ATN13_CG10470 and ATN13_CG10600 and ATN13_CG10870 and AtCg00070 and AtCg00080 and AtCg00220 and AtCg00300 and AtCg00550 and AtCg00560 and AtCg00570 and AtCg00580 and AtCg00690 and AtCg00700 and ATN13_1G15630 and ATN13_1G46240 and ATN13_1G60680 and ATN13_1G71250 and ATN13_2G14110 and ATN13_2G29680 and ATN13_3G30340 and ATN13_4G28240 and ATN13_5G65480

129. photosystem II, EC 1.10.3.9
   2 H2O, water [chloroplast] + 4 H+, proton [chloroplast] + 4 Photon [chloroplast] + 2 Plastoquinone-9 [chloroplast] + 0.0043989 prot_G00052 [chloroplast] + 0.00851752 prot_G00096 [chloroplast] + 0.00585607 prot_G00116 [chloroplast] + 0.00847227 prot_G00118 [chloroplast] + 0.00354605 prot_G00524 [chloroplast] + 0.00411388 prot_G00627 [chloroplast] + 0.00334461 prot_G00738 [chloroplast] + 0.00747528 prot_G01022 [chloroplast] + 0.0106338 prot_G01316 [chloroplast] + 0.00336358 prot_G01572 [chloroplast] + 0.0118793 prot_G01612 [chloroplast] + 0.0170967 prot_G01617 [chloroplast] + 0.0254697 prot_G01618 [chloroplast] + 0.0237644 prot_G01619 [chloroplast] + 0.00342562 prot_P56779 [chloroplast] + 0.00150243 prot_P56781 [chloroplast] + 0.0025454 prot_P56782 [chloroplast] + 0.00239724 prot_P56790 [chloroplast] + 0.00163125 prot_P60129 [chloroplast] + 0.00139477 prot_P61839 [chloroplast] + 0.00161446 prot_P62095 [chloroplast] + 0.00152104 prot_P62100 [chloroplast] + 0.00138054 prot_P62109 [chloroplast] + 0.00172321 prot_P62113 [chloroplast] -> O2, oxygen [chloroplast] + 4 H+, proton [thylakoidLumen] + 2 Plastoquinol-9 [chloroplast]
   Genes: ATN13_CG10190 and ATN13_CG10340 and ATN13_CG10350 and ATN13_CG10600 and ATN13_CG10860 and AtCg00070 and AtCg00080 and AtCg00220 and AtCg00300 and AtCg00550 and AtCg00560 and AtCg00570 and AtCg00580 and AtCg00690 and AtCg00700 and ATN13_1G15630 and ATN13_1G46240 and ATN13_1G60680 and ATN13_1G71250 and ATN13_2G14110 and ATN13_2G29680 and ATN13_3G30340 and ATN13_4G14040 and ATN13_5G65480

130. photosystem II, EC 1.10.3.9
   2 H2O, water [chloroplast] + 4 H+, proton [chloroplast] + 4 Photon [chloroplast] + 2 Plastoquinone-9 [chloroplast] + 0.0043989 prot_G00052 [chloroplast] + 0.00851752 prot_G00096 [chloroplast] + 0.00585607 prot_G00116 [chloroplast] + 0.00847227 prot_G00118 [chloroplast] + 0.00354605 prot_G00524 [chloroplast] + 0.00411388 prot_G00627 [chloroplast] + 0.00334461 prot_G00738 [chloroplast] + 0.00747528 prot_G01022 [chloroplast] + 0.0106338 prot_G01316 [chloroplast] + 0.0170967 prot_G01569 [chloroplast] + 0.00336358 prot_G01572 [chloroplast] + 0.0254697 prot_G01618 [chloroplast] + 0.0237644 prot_G01619 [chloroplast] + 0.0118793 prot_G01623 [chloroplast] + 0.00342562 prot_P56779 [chloroplast] + 0.00150243 prot_P56781 [chloroplast] + 0.0025454 prot_P56782 [chloroplast] + 0.00239724 prot_P56790 [chloroplast] + 0.00163125 prot_P60129 [chloroplast] + 0.00139477 prot_P61839 [chloroplast] + 0.00161446 prot_P62095 [chloroplast] + 0.00152104 prot_P62100 [chloroplast] + 0.00138054 prot_P62109 [chloroplast] + 0.00172321 prot_P62113 [chloroplast] -> O2, oxygen [chloroplast] + 4 H+, proton [thylakoidLumen] + 2 Plastoquinol-9 [chloroplast]
   Genes: ATN13_CG10020 and ATN13_CG10190 and ATN13_CG10350 and ATN13_CG10860 and ATN13_CG10870 and AtCg00070 and AtCg00080 and AtCg00220 and AtCg00300 and AtCg00550 and AtCg00560 and AtCg00570 and AtCg00580 and AtCg00690 and AtCg00700 and ATN13_1G15630 and ATN13_1G46240 and ATN13_1G60680 and ATN13_1G71250 and ATN13_2G14110 and ATN13_2G29680 and ATN13_3G30340 and ATN13_4G14040 and ATN13_5G65480

131. photosystem II, EC 1.10.3.9
   2 H2O, water [chloroplast] + 4 H+, proton [chloroplast] + 4 Photon [chloroplast] + 2 Plastoquinone-9 [chloroplast] + 0.0043989 prot_G00052 [chloroplast] + 0.00851752 prot_G00096 [chloroplast] + 0.00585607 prot_G00116 [chloroplast] + 0.00847227 prot_G00118 [chloroplast] + 0.00354605 prot_G00524 [chloroplast] + 0.00411388 prot_G00627 [chloroplast] + 0.00334461 prot_G00738 [chloroplast] + 0.00747528 prot_G01022 [chloroplast] + 0.0106338 prot_G01316 [chloroplast] + 0.00336358 prot_G01572 [chloroplast] + 0.0118793 prot_G01612 [chloroplast] + 0.0254697 prot_G01616 [chloroplast] + 0.0170967 prot_G01617 [chloroplast] + 0.0237644 prot_G01619 [chloroplast] + 0.00342562 prot_P56779 [chloroplast] + 0.00150243 prot_P56781 [chloroplast] + 0.0025454 prot_P56782 [chloroplast] + 0.00239724 prot_P56790 [chloroplast] + 0.00163125 prot_P60129 [chloroplast] + 0.00139477 prot_P61839 [chloroplast] + 0.00161446 prot_P62095 [chloroplast] + 0.00152104 prot_P62100 [chloroplast] + 0.00138054 prot_P62109 [chloroplast] + 0.00172321 prot_P62113 [chloroplast] -> O2, oxygen [chloroplast] + 4 H+, proton [thylakoidLumen] + 2 Plastoquinol-9 [chloroplast]
   Genes: ATN13_CG10080 and ATN13_CG10340 and ATN13_CG10350 and ATN13_CG10600 and ATN13_CG10860 and AtCg00070 and AtCg00080 and AtCg00220 and AtCg00300 and AtCg00550 and AtCg00560 and AtCg00570 and AtCg00580 and AtCg00690 and AtCg00700 and ATN13_1G15630 and ATN13_1G46240 and ATN13_1G60680 and ATN13_1G71250 and ATN13_2G14110 and ATN13_2G29680 and ATN13_3G30340 and ATN13_4G14040 and ATN13_5G65480

132. photosystem II, EC 1.10.3.9
   2 H2O, water [chloroplast] + 4 H+, proton [chloroplast] + 4 Photon [chloroplast] + 2 Plastoquinone-9 [chloroplast] + 0.0043989 prot_G00052 [chloroplast] + 0.00851752 prot_G00096 [chloroplast] + 0.00585607 prot_G00116 [chloroplast] + 0.00847227 prot_G00118 [chloroplast] + 0.00354605 prot_G00524 [chloroplast] + 0.00411388 prot_G00627 [chloroplast] + 0.00334461 prot_G00738 [chloroplast] + 0.00747528 prot_G01022 [chloroplast] + 0.0106338 prot_G01316 [chloroplast] + 0.0170967 prot_G01569 [chloroplast] + 0.00336358 prot_G01572 [chloroplast] + 0.0254697 prot_G01616 [chloroplast] + 0.0237644 prot_G01619 [chloroplast] + 0.0118793 prot_G01623 [chloroplast] + 0.00342562 prot_P56779 [chloroplast] + 0.00150243 prot_P56781 [chloroplast] + 0.0025454 prot_P56782 [chloroplast] + 0.00239724 prot_P56790 [chloroplast] + 0.00163125 prot_P60129 [chloroplast] + 0.00139477 prot_P61839 [chloroplast] + 0.00161446 prot_P62095 [chloroplast] + 0.00152104 prot_P62100 [chloroplast] + 0.00138054 prot_P62109 [chloroplast] + 0.00172321 prot_P62113 [chloroplast] -> O2, oxygen [chloroplast] + 4 H+, proton [thylakoidLumen] + 2 Plastoquinol-9 [chloroplast]
   Genes: ATN13_CG10020 and ATN13_CG10080 and ATN13_CG10350 and ATN13_CG10860 and ATN13_CG10870 and AtCg00070 and AtCg00080 and AtCg00220 and AtCg00300 and AtCg00550 and AtCg00560 and AtCg00570 and AtCg00580 and AtCg00690 and AtCg00700 and ATN13_1G15630 and ATN13_1G46240 and ATN13_1G60680 and ATN13_1G71250 and ATN13_2G14110 and ATN13_2G29680 and ATN13_3G30340 and ATN13_4G14040 and ATN13_5G65480

133. photosystem II, EC 1.10.3.9
   2 H2O, water [chloroplast] + 4 H+, proton [chloroplast] + 4 Photon [chloroplast] + 2 Plastoquinone-9 [chloroplast] + 0.0043989 prot_G00052 [chloroplast] + 0.00851752 prot_G00096 [chloroplast] + 0.00585607 prot_G00116 [chloroplast] + 0.00847227 prot_G00118 [chloroplast] + 0.00354605 prot_G00524 [chloroplast] + 0.00411388 prot_G00627 [chloroplast] + 0.00334461 prot_G00738 [chloroplast] + 0.00747528 prot_G01022 [chloroplast] + 0.0106338 prot_G01316 [chloroplast] + 0.00336358 prot_G01603 [chloroplast] + 0.0118793 prot_G01612 [chloroplast] + 0.0170967 prot_G01617 [chloroplast] + 0.0254697 prot_G01618 [chloroplast] + 0.0237644 prot_G01619 [chloroplast] + 0.00342562 prot_P56779 [chloroplast] + 0.00150243 prot_P56781 [chloroplast] + 0.0025454 prot_P56782 [chloroplast] + 0.00239724 prot_P56790 [chloroplast] + 0.00163125 prot_P60129 [chloroplast] + 0.00139477 prot_P61839 [chloroplast] + 0.00161446 prot_P62095 [chloroplast] + 0.00152104 prot_P62100 [chloroplast] + 0.00138054 prot_P62109 [chloroplast] + 0.00172321 prot_P62113 [chloroplast] -> O2, oxygen [chloroplast] + 4 H+, proton [thylakoidLumen] + 2 Plastoquinol-9 [chloroplast]
   Genes: ATN13_CG10190 and ATN13_CG10340 and ATN13_CG10350 and ATN13_CG10470 and ATN13_CG10600 and AtCg00070 and AtCg00080 and AtCg00220 and AtCg00300 and AtCg00550 and AtCg00560 and AtCg00570 and AtCg00580 and AtCg00690 and AtCg00700 and ATN13_1G15630 and ATN13_1G46240 and ATN13_1G60680 and ATN13_1G71250 and ATN13_2G14110 and ATN13_2G29680 and ATN13_3G30340 and ATN13_4G14040 and ATN13_5G65480

134. photosystem II, EC 1.10.3.9
   2 H2O, water [chloroplast] + 4 H+, proton [chloroplast] + 4 Photon [chloroplast] + 2 Plastoquinone-9 [chloroplast] + 0.0043989 prot_G00052 [chloroplast] + 0.00851752 prot_G00096 [chloroplast] + 0.00585607 prot_G00116 [chloroplast] + 0.00847227 prot_G00118 [chloroplast] + 0.00354605 prot_G00524 [chloroplast] + 0.00411388 prot_G00627 [chloroplast] + 0.00334461 prot_G00738 [chloroplast] + 0.00747528 prot_G01022 [chloroplast] + 0.0106338 prot_G01316 [chloroplast] + 0.0170967 prot_G01569 [chloroplast] + 0.00336358 prot_G01603 [chloroplast] + 0.0254697 prot_G01618 [chloroplast] + 0.0237644 prot_G01619 [chloroplast] + 0.0118793 prot_G01623 [chloroplast] + 0.00342562 prot_P56779 [chloroplast] + 0.00150243 prot_P56781 [chloroplast] + 0.0025454 prot_P56782 [chloroplast] + 0.00239724 prot_P56790 [chloroplast] + 0.00163125 prot_P60129 [chloroplast] + 0.00139477 prot_P61839 [chloroplast] + 0.00161446 prot_P62095 [chloroplast] + 0.00152104 prot_P62100 [chloroplast] + 0.00138054 prot_P62109 [chloroplast] + 0.00172321 prot_P62113 [chloroplast] -> O2, oxygen [chloroplast] + 4 H+, proton [thylakoidLumen] + 2 Plastoquinol-9 [chloroplast]
   Genes: ATN13_CG10020 and ATN13_CG10190 and ATN13_CG10350 and ATN13_CG10470 and ATN13_CG10870 and AtCg00070 and AtCg00080 and AtCg00220 and AtCg00300 and AtCg00550 and AtCg00560 and AtCg00570 and AtCg00580 and AtCg00690 and AtCg00700 and ATN13_1G15630 and ATN13_1G46240 and ATN13_1G60680 and ATN13_1G71250 and ATN13_2G14110 and ATN13_2G29680 and ATN13_3G30340 and ATN13_4G14040 and ATN13_5G65480

135. photosystem II, EC 1.10.3.9
   2 H2O, water [chloroplast] + 4 H+, proton [chloroplast] + 4 Photon [chloroplast] + 2 Plastoquinone-9 [chloroplast] + 0.0043989 prot_G00052 [chloroplast] + 0.00851752 prot_G00096 [chloroplast] + 0.00585607 prot_G00116 [chloroplast] + 0.00847227 prot_G00118 [chloroplast] + 0.00354605 prot_G00524 [chloroplast] + 0.00411388 prot_G00627 [chloroplast] + 0.00334461 prot_G00738 [chloroplast] + 0.00747528 prot_G01022 [chloroplast] + 0.0106338 prot_G01316 [chloroplast] + 0.00336358 prot_G01603 [chloroplast] + 0.0118793 prot_G01612 [chloroplast] + 0.0254697 prot_G01616 [chloroplast] + 0.0170967 prot_G01617 [chloroplast] + 0.0237644 prot_G01619 [chloroplast] + 0.00342562 prot_P56779 [chloroplast] + 0.00150243 prot_P56781 [chloroplast] + 0.0025454 prot_P56782 [chloroplast] + 0.00239724 prot_P56790 [chloroplast] + 0.00163125 prot_P60129 [chloroplast] + 0.00139477 prot_P61839 [chloroplast] + 0.00161446 prot_P62095 [chloroplast] + 0.00152104 prot_P62100 [chloroplast] + 0.00138054 prot_P62109 [chloroplast] + 0.00172321 prot_P62113 [chloroplast] -> O2, oxygen [chloroplast] + 4 H+, proton [thylakoidLumen] + 2 Plastoquinol-9 [chloroplast]
   Genes: ATN13_CG10080 and ATN13_CG10340 and ATN13_CG10350 and ATN13_CG10470 and ATN13_CG10600 and AtCg00070 and AtCg00080 and AtCg00220 and AtCg00300 and AtCg00550 and AtCg00560 and AtCg00570 and AtCg00580 and AtCg00690 and AtCg00700 and ATN13_1G15630 and ATN13_1G46240 and ATN13_1G60680 and ATN13_1G71250 and ATN13_2G14110 and ATN13_2G29680 and ATN13_3G30340 and ATN13_4G14040 and ATN13_5G65480

136. photosystem II, EC 1.10.3.9
   2 H2O, water [chloroplast] + 4 H+, proton [chloroplast] + 4 Photon [chloroplast] + 2 Plastoquinone-9 [chloroplast] + 0.0043989 prot_G00052 [chloroplast] + 0.00851752 prot_G00096 [chloroplast] + 0.00585607 prot_G00116 [chloroplast] + 0.00847227 prot_G00118 [chloroplast] + 0.00354605 prot_G00524 [chloroplast] + 0.00411388 prot_G00627 [chloroplast] + 0.00334461 prot_G00738 [chloroplast] + 0.00747528 prot_G01022 [chloroplast] + 0.0106338 prot_G01316 [chloroplast] + 0.0170967 prot_G01569 [chloroplast] + 0.00336358 prot_G01603 [chloroplast] + 0.0254697 prot_G01616 [chloroplast] + 0.0237644 prot_G01619 [chloroplast] + 0.0118793 prot_G01623 [chloroplast] + 0.00342562 prot_P56779 [chloroplast] + 0.00150243 prot_P56781 [chloroplast] + 0.0025454 prot_P56782 [chloroplast] + 0.00239724 prot_P56790 [chloroplast] + 0.00163125 prot_P60129 [chloroplast] + 0.00139477 prot_P61839 [chloroplast] + 0.00161446 prot_P62095 [chloroplast] + 0.00152104 prot_P62100 [chloroplast] + 0.00138054 prot_P62109 [chloroplast] + 0.00172321 prot_P62113 [chloroplast] -> O2, oxygen [chloroplast] + 4 H+, proton [thylakoidLumen] + 2 Plastoquinol-9 [chloroplast]
   Genes: ATN13_CG10020 and ATN13_CG10080 and ATN13_CG10350 and ATN13_CG10470 and ATN13_CG10870 and AtCg00070 and AtCg00080 and AtCg00220 and AtCg00300 and AtCg00550 and AtCg00560 and AtCg00570 and AtCg00580 and AtCg00690 and AtCg00700 and ATN13_1G15630 and ATN13_1G46240 and ATN13_1G60680 and ATN13_1G71250 and ATN13_2G14110 and ATN13_2G29680 and ATN13_3G30340 and ATN13_4G14040 and ATN13_5G65480

Subsystem: Lightreactions